Fructose and mannose metabolism in Streptococcus pneumoniae GA19690
Subsystem of AGORA2 Streptococcus pneumoniae GA19690, a genome-scale metabolic model of Streptococcus pneumoniae GA19690, version 2.01. It holds 6 reactions and 7 genes.

reaction | equation | compartment | EC | gene rule | PMID
FBA2: D-Fructose 1-Phosphate D-Glyceraldehyde-3-Phosphate-Lyase | D-Fructose 1-phosphate ⇌ Dihydroxyacetone phosphate + D-Glyceraldehyde | cytosol | 4.1.2.13 | SPAR59_RS05655 | -
FCI: L-fucose isomerase | L-fucose ⇌ L-fuculose | cytosol | 5.3.1.25 | SPAR59_RS07005 | -
FCLK: L-fuculokinase | ATP + L-fuculose → ADP + L-Fuculose 1-phosphate + H+ | cytosol | 2.7.1.51 | SPAR59_RS07050 | -
HEX7: Hexokinase (D-Fructose:ATP) | ATP + D-Fructose → ADP + D-Fructose 6-phosphate + H+ | cytosol | 2.7.1.1, 2.7.1.4 | SPAR59_RS11360 | -
MAN6PI: Mannose-6-Phosphate Isomerase | D-Mannose 6-phosphate ⇌ D-Fructose 6-phosphate | cytosol | 5.3.1.8 | SPAR59_RS06200 | -
MANA4: Alpha-galactosidase (EC 3.2.1.22) | H2O + mannotriose (beta-1,4) ⇌ D-Galactose + Melibiose | cytosol | 3.2.1.22 | SPAR59_RS07020 or SPAR59_RS12175 | -